One subsystem of SRR9274966.asm1 (Gibbons-Lab/2021_microbiome_course_data), a genome-scale metabolic model of an organism or community that the file does not name: 3 reactions and 3 genes.
The model file names no subsystems; reactions are grouped by the subsystem or pathway that their identifiers have in BiGG, VMH, KEGG or MetaCyc, so a group may be only a fragment of its pathway.

- 2-(alpha-Hydroxyethyl)thiamine diphosphate + Pyruvate => (S)-2-Acetolactate + Thiamine diphosphate in the cytosol. Acetolactate synthase (step 2), encoded by k141_37_50 or k141_37_51.
- (S)-2-Aceto-2-hydroxybutanoate => (R)-3-Hydroxy-3-methyl-2-oxopentanoate in the cytosol. Ketol-acid reductoisomerase, encoded by k141_21_56.
- (R)-3-Hydroxy-3-methyl-2-oxopentanoate + H+ + NADPH => (R)-2,3-Dihydroxy-3-methylpentanoate + NADP+ in the cytosol. Ketol-acid reductoisomerase, (R)-2,3-Dihydroxy-3-methylpentanoate forming, encoded by k141_21_56.

Genes: k141_37_50, k141_37_51, k141_21_56

Subsystem: Amino acid metabolism: Valine, Leucine and Isoleucine biosynthesis